One subsystem of bin_006 (David-Lee86/min-com-choc), a genome-scale metabolic model of an organism or community that the file does not name: 3 reactions and 5 genes.

1. RXN0-5055
   acetyl-CoA + a [carboxyl-carrier protein dimer]-N6-carboxybiotinyl-L-lysine -> malonyl-CoA + a [biotin carboxyl-carrier-protein dimer]-N6-biotinyl-L-lysine  (cytosol)
   Genes: (bin_006_contig64_409306_410265_+) or (bin_006_contig43_69082_69993_-)

2. malonyl-ACP:[acyl-carrier-protein] transferase
   malonyl-CoA + a soluble [acyl-carrier protein] -> CoA + a malonyl-[acp]  (cytosol)
   Genes: bin_006_contig33_458893_459825_+

3. beta-ketoacyl-ACP synthase (2)
   acetyl-CoA + a malonyl-[acp] + H+ -> an acetoacetyl-[acp] + CoA + CO2  (cytosol)
   Genes: (bin_006_contig33_458400_458876_+) or (bin_006_contig33_457920_458225_+)

Subsystem: fatty acid biosynthesis initiation I